AA7 (Toepfer-Lab/C7-maize-syncom): Alternate Carbon Metabolism
Organism: an organism or community that the file does not name
91 reactions and 134 genes.
The model file names no subsystems; reactions are grouped by the subsystem or pathway that their identifiers have in BiGG, VMH, KEGG or MetaCyc, so a group may be only a fragment of its pathway.

- 2-Dehydro-D-gluconate + H+ + NADH -> D-Gluconate + NAD+ in the cytosol. 2-dehydro-D-gluconate reductase (NADH), encoded by WP_079228786.1 or WP_079229098.1. Rhea 27910, 27911; MetaNetX MNXR94783.
- D-Gluconate + NAD+ <-> 5-Dehydro-D-gluconate + H+ + NADH in the cytosol. 5-keto-D-gluconate 5-reductase, encoded by WP_079227312.1.
- 5-Dehydro-D-gluconate + H+ + NADPH -> D-Gluconate + NADP+ in the cytosol. 5-dehydro-D-gluconate reductase (EC 1.1.1.69), encoded by WP_079227312.1 or WP_079229244.1. Rhea 23936, 23937; KEGG R01740; MetaNetX MNXR95065.
- ATP + D-Gluconate -> 6-Phospho-D-gluconate + ADP + H+ in the cytosol. Gluconokinase (EC 2.7.1.12), encoded by WP_079228341.1. Rhea 19433, 19434; KEGG R01737; MetaNetX MNXR100390.
- 6-Phospho-D-gluconate + H2O -> D-Gluconate + Phosphate in the cytosol. Phosphogluconate phosphatase, encoded by WP_079227894.1.
- 2-Dehydro-D-gluconate + H+ + NADPH -> D-Gluconate + NADP+ in the cytosol. 2-dehydro-D-gluconate reductase (NADPH) (EC 1.1.1.215), encoded by WP_079228786.1 or WP_079229098.1. Rhea 16653, 16654; KEGG R01739; MetaNetX MNXR94784.
- 2-Hydroxyhepta-2-4-dienedioate + H2O -> 2,4-Dihydroxyhept-2-enedioate in the cytosol. 2hh24dd hydratase, encoded by WP_079227411.1. MetaNetX MNXR137939.
- 2,4-Dihydroxyhept-2-enedioate -> Pyruvate + Succinic semialdehyde in the cytosol. 2,4-dihydroxyhept-2-ene-1,7-dioic acid aldolase (EC 4.1.2.52), encoded by WP_079227410.1. KEGG R01647; MetaNetX MNXR138233.
- Methylisocitrate <-> Pyruvate + Succinate in the cytosol. Methylisocitrate lyase (EC 4.1.3.30), encoded by WP_027917915.1 or WP_027919649.1. Rhea 16809, 16810; KEGG R00409; MetaNetX MNXR101415.
- 3-Methylbutanoic acid + Succinyl-CoA <-> Isovaleryl-CoA + Succinate in the cytosol. 3-oxoacid CoA-transferase (Succinyl-CoA: 3-methylbutanoate), encoded by WP_079230342.1. MetaNetX MNXR102149.
- FAD + Isovaleryl-CoA <-> FADH2 + 3-Methylbut-2-enoyl-CoA in the cytosol. 3-Methylbutanoyl-CoA:(acceptor) 2,3-oxidoreductase (EC 1.3.8.4, 1.3.8.7, 1.3.99.10), encoded by WP_079227258.1. Rhea 12276, 12277; KEGG R04095; MetaNetX MNXR95318.
- Propanoyl-CoA + Succinate -> Propionate (n-C3:0) + Succinyl-CoA in the cytosol. Propanoyl-CoA: succinate CoA-transferase (EC 2.8.3.1), encoded by WP_060483876.1. MetaNetX MNXR103103.
- D-Ribulose 5-phosphate <-> D-Arabinose 5-phosphate in the cytosol. Arabinose-5-phosphate isomerase (EC 5.3.1.13), encoded by WP_079229600.1. Rhea 23104, 23105; KEGG R01530; MetaNetX MNXR95132.
- N-acetylmuramate 6-phosphate + H2O -> N-Acetyl-D-glucosamine 6-phosphate + D-Lactate in the cytosol. N-acetylmuramate 6-phosphate hydrolase (EC 4.2.1.126), no gene assigned. Rhea 26410, 26411; KEGG R08555; MetaNetX MNXR95273.
- N-Acetyl-D-glucosamine 6-phosphate + H2O -> Acetate + D-Glucosamine 6-phosphate in the cytosol. N-acetylglucosamine-6-phosphate deacetylase (EC 3.5.1.25), encoded by WP_079227750.1. Rhea 22936, 22937; KEGG R02059; MetaNetX MNXR95528.
- Adenosine + H2O -> Adenine + D-Ribose in the cytosol. Adenosine hydrolase (EC 3.2.2.1, 3.2.2.7, 3.2.2.8), encoded by WP_079228839.1. Rhea 18669, 18670; KEGG R01245; MetaNetX MNXR95459.
- ATP + D-Ribose -> ADP + H+ + Alpha-D-Ribose 5-phosphate in the cytosol. Ribokinase (EC 2.7.1.15), encoded by WP_079228841.1. MetaNetX MNXR103431.
- H2O + Alpha-D-Ribose 5-phosphate -> Phosphate + D-Ribose in the cytosol. Ribose 5-phosphate phosphatase, encoded by WP_079227894.1. MetaNetX MNXR103410.
- Butanol + NAD+ <-> Butanal + H+ + NADH in the cytosol. Alcohol dehydrogenase (butanol) (EC 1.1.1.-), encoded by WP_079226628.1 or WP_079226819.1 or WP_079226877.1 or WP_079226932.1 or WP_079227397.1 or WP_079228441.1 or WP_079228475.1. Rhea 33199, 33200; KEGG R03544; MetaNetX MNXR95728.
- Butanal + H2O + NAD+ -> Butyrate (n-C4:0) + 2 H+ + NADH in the cytosol. Aldehyde dehydrogenase (butanal, NAD), encoded by WP_079230569.1. MetaNetX MNXR95755.
- Acetyl-CoA + Butyrate (n-C4:0) -> Acetate + Butanoyl-CoA in the cytosol. Acetyl-CoA:butyrate-CoA transferase (EC 2.8.3.8), no gene assigned. MetaNetX MNXR96217.
- H2O + NAD+ + Phenylacetaldehyde <-> 2 H+ + NADH + Phenylacetic acid in the cytosol. Aldehyde dehydrogenase (phenylacetaldehyde, NAD) (EC 1.2.1.39, 1.2.1.5), encoded by WP_079226394.1 or WP_079227652.1 or (WP_079227962.1 and WP_079228671.1). Rhea 21392, 21393; KEGG R02536; MetaNetX MNXR95743.
- ATP + CoA + Phenylacetic acid -> AMP + Phenylacetyl-CoA + Diphosphate in the cytosol. Phenylacetate-CoA ligase (EC 6.2.1.30), encoded by WP_079228132.1. Rhea 20956, 20957; KEGG R02539; MetaNetX MNXR102315.
- H+ + NADPH + O2 + Phenylacetyl-CoA -> H2O + NADP+ + Ring 1,2-epoxyphenylacetyl-CoA in the cytosol. Ring 1,2-phenylacetyl-CoA epoxidase (NADPH), encoded by WP_079226835.1 or (WP_004374528.1 and WP_027917358.1 and WP_079228129.1 and WP_079228130.1 and WP_079228131.1). MetaNetX MNXR102314.
- Ring 1,2-epoxyphenylacetyl-CoA <-> 2-oxepin-2(3H)-ylideneacetyl-CoA in the cytosol. Ring 1,2-epoxyphenylacetyl-CoA isomerase (oxepin-CoA forming), encoded by WP_079228136.1 or WP_079228580.1. MetaNetX MNXR103993.
- 2-oxepin-2(3H)-ylideneacetyl-CoA + 2 H2O + NADP+ -> 3-oxo-5,6-dehydrosuberyl-CoA + 2 H+ + NADPH in the cytosol. Oxepin-CoA hydrolase/ 3-oxo-5,6-dehydrosuberyl-CoA semialdehyde dehydrogenase (NADP+), encoded by WP_079228126.1. Rhea 34875, 34876; MetaNetX MNXR102240.
- 3-oxo-5,6-dehydrosuberyl-CoA + CoA -> 2,3-dehydroadipyl-CoA + Acetyl-CoA in the cytosol. 3-oxo-5,6-dehydrosuberyl-CoA thiolase (EC 2.3.1.223), encoded by WP_079228580.1 or (WP_079228133.1 and WP_079228136.1). Rhea 34439, 34440; MetaNetX MNXR102241.
- 2,3-dehydroadipyl-CoA + H2O <-> (3S)-3-Hydroxyadipyl-CoA in the cytosol. 2,3-dehydroadipyl-CoA hydratase (EC 4.2.1.17), encoded by WP_079228137.1. Rhea 34863, 34864; MetaNetX MNXR97357.
- (3S)-3-Hydroxyadipyl-CoA + NAD+ <-> H+ + NADH + 3-Oxoadipyl-CoA in the cytosol. 3-hydroxyadipyl-CoA dehydrogenase (NAD+) (EC 1.1.1.157, 1.1.1.35), encoded by WP_079228135.1. Rhea 34851, 34852; KEGG R06941; MetaNetX MNXR100555.
- H2O + Phenylacetyl-CoA -> CoA + H+ + Phenylacetic acid in the cytosol. Phenylacetyl-CoA thioesterase, encoded by WP_079228134.1.
- Allantoate + 2 H2O + 2 H+ -> CO2 + 2 Ammonium + (-)-Ureidoglycolate in the cytosol. Allantoate amidohydrolase (EC 3.5.3.9), encoded by WP_027918838.1 or WP_079227279.1 or WP_079227594.1. Rhea 32279, 32280; MetaNetX MNXR95768.
- L-Arabinose <-> L-Ribulose in the cytosol. L-arabinose isomerase (EC 5.3.1.4, 5.3.1.5), no gene assigned. MetaNetX MNXR95922.
- ATP + L-Ribulose -> ADP + H+ + L-Ribulose 5-phosphate in the cytosol. L-ribulokinase (L-ribulose) (EC 2.7.1.16), no gene assigned. Rhea 22072, 22073; KEGG R02439; MetaNetX MNXR103433.
- L-Ribulose 5-phosphate <-> D-Xylulose 5-phosphate in the cytosol. L-ribulose-phosphate 4-epimerase (EC 5.1.3.4), encoded by WP_079227833.1. Rhea 22368, 22369; KEGG R05850; MetaNetX MNXR103434.
- H2O + Cyclic diguanosine monophosphate -> H+ + 5-Phosphoguanylyl(3->5)guanosine in the cytosol. 3,5-cyclic-nucleotide phosphodiesterase, encoded by WP_027916681.1 or WP_079226718.1 or WP_079226829.1 or WP_079227982.1 or WP_079228666.1 or WP_079229791.1 or WP_079230287.1 or WP_079230443.1. MetaNetX MNXR96524.
- Cytidine + H2O -> Cytosine + D-Ribose in the cytosol. Cytidine hydrolase (EC 3.2.2.3, 3.2.2.8), encoded by WP_079228839.1. Rhea 27958, 27959; KEGG R02137; MetaNetX MNXR97040.
- 2-Dehydro-3-deoxy-D-gluconate + ATP -> 2-Dehydro-3-deoxy-D-gluconate 6-phosphate + ADP + H+ in the cytosol. 2-dehydro-3-deoxygluconokinase (EC 2.7.1.178, 2.7.1.45), encoded by WP_079228103.1. Rhea 14797, 14798; KEGG R01541; MetaNetX MNXR138209.
- 2,5-diketo-D-gluconate + H+ + NADPH -> 2-Dehydro-L-gulonate + NADP+ in the cytosol. 2,5-diketo-D-gluconate reductase, encoded by WP_079227620.1. MetaNetX MNXR97489.
- 2-Dehydro-L-gulonate + H+ + NADH -> D-Gluconate + NAD+ in the cytosol. 2-Dehydro-L-gulonate reductase to gluconate (NADH), encoded by WP_079228786.1. MetaNetX MNXR94785.
- 2-Dehydro-L-gulonate + H+ + NADPH -> D-Gluconate + NADP+ in the cytosol. 2-Dehydro-L-gulonate reductase to gluconate (NADPH), encoded by WP_079228786.1. MetaNetX MNXR94786.
- 2,5-diketo-D-gluconate + H+ + NADH -> 5-Dehydro-D-gluconate + NAD+ in the cytosol. 2,5-diketo-D-gluconate reductase (NADH), encoded by WP_079228786.1 or WP_079229098.1. Rhea 30103, 30104; MetaNetX MNXR97490.
- 2,5-diketo-D-gluconate + H+ + NADPH -> 5-Dehydro-D-gluconate + NADP+ in the cytosol. 2,5-diketo-D-gluconate reductase (NADPH) (EC 1.1.1.215), encoded by WP_079228786.1 or WP_079229098.1. Rhea 27634, 27635; KEGG R08879; MetaNetX MNXR97491.
- 2-Deoxy-D-ribose 5-phosphate -> Acetaldehyde + Glyceraldehyde 3-phosphate in the cytosol. Deoxyribose-phosphate aldolase (EC 4.1.2.4), no gene assigned. Rhea 12821, 12822; KEGG R01066; MetaNetX MNXR97787.
- Acetaldehyde + H2O + NAD+ -> Acetate + 2 H+ + NADH in the cytosol. Aldehyde dehydrogenase (acetaldehyde, NAD) (EC 1.2.1.3, 1.2.1.5), encoded by WP_027918585.1 or WP_079226394.1 or WP_079228202.1 or WP_079228575.1 or WP_079228626.1 or WP_079229291.1 or WP_079229766.1 or WP_079230569.1 or WP_237772751.1. Rhea 25294, 25295; KEGG R00710; MetaNetX MNXR95749.
- Acetaldehyde + H2O + NADP+ -> Acetate + 2 H+ + NADPH in the cytosol. Aldehyde dehydrogenase (acetaldehyde, NADP) (EC 1.2.1.-, 1.2.1.4, 1.2.1.5), encoded by WP_027918585.1 or WP_079226593.1 or WP_079229766.1 or WP_237772751.1. Rhea 25298, 25299; KEGG R00711; MetaNetX MNXR95750.
- Glyceraldehyde 3-phosphate + H2O -> D-Glyceraldehyde + Phosphate in the cytosol. Glyceraldehyde-3-phosphate phosphatase, encoded by WP_079228423.1.
- D-Glyceraldehyde + H+ + NADH <-> Glycerol + NAD+ in the cytosol. Alcohol dehydrogenase (glycerol) (EC 1.1.1.21, 1.1.1.72), encoded by WP_079226394.1 or WP_079228475.1 or WP_079228626.1 or WP_079229448.1. Rhea 30027, 30028; KEGG R01036; MetaNetX MNXR95709.
- ATP + Glycerol -> ADP + Glycerol 3-phosphate + H+ in the cytosol. Glycerol kinase (EC 2.7.1.30), encoded by WP_079226775.1. Rhea 21644, 21645; KEGG R00847; MetaNetX MNXR100348.
- Glycerol 3-phosphate + NADP+ <-> Dihydroxyacetone phosphate + H+ + NADPH in the cytosol. Glycerol-3-phosphate dehydrogenase (NADP) (EC 1.1.1.94), encoded by WP_079228990.1. Rhea 11096, 11097; KEGG R00844; MetaNetX MNXR99877.
- Dihydroxyacetone phosphate + H2O -> Dihydroxyacetone + Phosphate in the cytosol. Alkaline phosphatase (EC 3.1.3.1, 3.1.3.2), encoded by WP_079226389.1 or WP_079227894.1. Rhea 51728, 51729; KEGG R01010; MetaNetX MNXR95764.
- Dihydroxyacetone + Phosphoenolpyruvate -> Dihydroxyacetone phosphate + Pyruvate in the cytosol. Dihydroxyacetone phosphotransferase (EC 2.7.1.121), encoded by WP_079230095.1 or (WP_079229606.1 and WP_079230095.1). Rhea 18381, 18382; KEGG R01012; MetaNetX MNXR97364.
- L-Fuculose 1-phosphate <-> Dihydroxyacetone phosphate + L-Lactaldehyde in the cytosol. L-fuculose 1-phosphate aldolase (EC 4.1.2.17), encoded by WP_079227833.1 or WP_079227907.1. Rhea 12933, 12934; KEGG R02262; MetaNetX MNXR99470.
- H2O + L-Lactaldehyde + NAD+ -> 2 H+ + L-Lactate + NADH in the cytosol. Lactaldehyde dehydrogenase (EC 1.2.1.22), encoded by WP_079226394.1 or WP_079228626.1 or WP_079229766.1 or WP_079230569.1. Rhea 14277, 14278; KEGG R01446; MetaNetX MNXR101018.
- H+ + L-Lactaldehyde + NADH <-> (S)-Propane-1,2-diol + NAD+ in the cytosol. Lacaldehyde reductase (S-propane-1,2-diol forming) (EC 1.1.1.77), encoded by WP_079228475.1. Rhea 15933, 15934; KEGG R02258; MetaNetX MNXR95714.
- H+ + L-Lactaldehyde + NADPH -> (S)-Propane-1,2-diol + NADP+ in the cytosol. Lacaldehyde reductase (S-propane-1,2-diol forming), encoded by WP_079227469.1.
- ATP + D-Fructose 1-phosphate -> ADP + D-Fructose 1,6-bisphosphate + H+ in the cytosol. Fructose-1-phosphate kinase (EC 2.7.1.56), encoded by WP_079229692.1. Rhea 14213, 14214; MetaNetX MNXR99652.
- D-Galactarate -> 5-Dehydro-4-deoxy-D-glucarate + H2O in the cytosol. Galactarate dehydratase (EC 4.2.1.42), encoded by WP_079228369.1. Rhea 16005, 16006; KEGG R05608; MetaNetX MNXR99955.
- ATP + D-Galactose <-> ADP + Alpha-D-Galactose 1-phosphate + H+ in the cytosol. Galactokinase (EC 2.7.1.6), no gene assigned. Rhea 13553, 13554; KEGG R01092; MetaNetX MNXR99985.
- D-Glucarate -> 5-Dehydro-4-deoxy-D-glucarate + H2O in the cytosol. Glucarate dehydratase (EC 4.2.1.40), encoded by WP_079226443.1. Rhea 14573, 14574; KEGG R02752; MetaNetX MNXR100220.
- Glycolate + Menaquinone 8 -> Glyoxylate + Menaquinol 8 in the cytosol. Glycolate oxidase, encoded by WP_079227429.1. MetaNetX MNXR100340.
- 3-Phosphohydroxypyruvate + H2O -> Hydroxypyruvate + Phosphate in the cytosol. 3-phosphohydroxypyruvate phosphatase, encoded by WP_027920115.1.
- Hydroxypyruvate <-> 2-Hydroxy-3-oxopropanoate in the cytosol. Hydroxypyruvate isomerase (EC 5.3.1.22), encoded by WP_079229082.1. Rhea 11952, 11953; KEGG R01394; MetaNetX MNXR100692.
- 2-Hydroxy-3-oxopropanoate + H+ + NADH <-> (R)-Glycerate + NAD+ in the cytosol. Tartronate semialdehyde reductase (EC 1.1.1.60), encoded by WP_003254347.1. Rhea 18845, 18846; KEGG R01745; MetaNetX MNXR100682.
- H+ + Hydroxypyruvate + NADH -> (R)-Glycerate + NAD+ in the cytosol. Hydroxypyruvate reductase (NADH) (EC 1.1.1.26, 1.1.1.29, 1.1.1.81), encoded by WP_079226908.1 or WP_079228786.1 or WP_079229098.1 or WP_079229299.1 or WP_079229723.1. Rhea 17905, 17906; KEGG R01388; MetaNetX MNXR100325.
- H+ + Hydroxypyruvate + NADPH -> (R)-Glycerate + NADP+ in the cytosol. Hydroxypyruvate reductase (NADPH) (EC 1.1.1.79, 1.1.1.81), encoded by WP_079228786.1 or WP_079229083.1 or WP_079229098.1 or WP_079229299.1. Rhea 18657, 18658; KEGG R01392; MetaNetX MNXR100336.
- H2O + Lactose -> D-Galactose + D-Glucose in the periplasm. B-galactosidase (EC 3.2.1.108, 3.2.1.23), no gene assigned. Rhea 10076, 10077; KEGG R01100, R06114; MetaNetX MNXR101000.
- D-Malate + NAD+ -> CO2 + NADH + Pyruvate in the cytosol. Malate decarboxylating oxidoreductase (decarboxylating) (EC 1.1.1.83), encoded by WP_079226878.1 or WP_079227540.1. Rhea 18365, 18366; KEGG R00215; MetaNetX MNXR101339.
- H+ + (S)-Methylmalonyl-CoA -> CO2 + Propanoyl-CoA in the cytosol. Methylmalonyl-CoA decarboxylase (EC 4.1.1.41, 4.1.1.9), no gene assigned. Rhea 21396, 21397; KEGG R00923; MetaNetX MNXR101656.
- H2O + Oxaloacetate + Propanoyl-CoA -> 2-Methylcitrate + CoA + H+ in the cytosol. 2-methylcitrate synthase (EC 2.3.3.5), encoded by WP_060483892.1. Rhea 23780, 23781; KEGG R00931; MetaNetX MNXR101417.
- 2-Methylcitrate -> Cis-2-Methylaconitate + H2O in the cytosol. 2-methylcitrate dehydratase (EC 4.2.1.79), encoded by WP_079227229.1 or WP_079227680.1. Rhea 17725, 17726; KEGG R04424; MetaNetX MNXR101413.
- Cis-2-Methylaconitate + H2O <-> Methylisocitrate in the cytosol. 2-methylisocitrate dehydratase (EC 4.2.1.99), encoded by WP_079227227.1. Rhea 17941, 17942; KEGG R04425; MetaNetX MNXR101580.
- Phosphate + Propanoyl-CoA -> CoA + Propanoyl phosphate in the cytosol. Phosphate acetyltransferase (EC 2.3.1.222, 2.3.1.8), encoded by WP_079229715.1. Rhea 28046, 28047; KEGG R00921; MetaNetX MNXR102416.
- D-Glucose 1-phosphate <-> D-Glucose 6-phosphate in the cytosol. Phosphoglucomutase (EC 5.4.2.2, 5.4.2.5, 5.4.2.8), encoded by WP_079227894.1 or WP_079228492.1. KEGG R08639; MetaNetX MNXR102548.
- D-Mannose 1-phosphate <-> D-Mannose 6-phosphate in the cytosol. Phosphomannomutase (EC 5.4.2.8), no gene assigned. Rhea 11140, 11141; KEGG R01818; MetaNetX MNXR101729.
- D-Mannose 6-phosphate <-> D-Fructose 6-phosphate in the cytosol. Mannose-6-phosphate isomerase (EC 5.3.1.8), encoded by WP_079226596.1 or WP_079227141.1. KEGG R01819; MetaNetX MNXR101382.
- H2O + D-Mannose 6-phosphate -> D-Mannose + Phosphate in the cytosol. Mannose 6-phosphate phosphatase, encoded by WP_079228423.1. Rhea 28554, 28555; MetaNetX MNXR101671.
- H+ + D-Lactaldehyde + NADPH -> (R)-Propane-1,2-diol + NADP+ in the cytosol. Propane-1,2-diol:NADP+ 1-oxidoreductase (EC 1.1.1), encoded by WP_079227469.1. MetaNetX MNXR103108.
- L-tartrate -> H2O + Oxaloacetate in the cytosol. L(+)-tartrate dehydratase (EC 4.2.1.32), encoded by WP_027918888.1 or (WP_027918888.1 and WP_079228397.1). Rhea 15413, 15414; KEGG R00339; MetaNetX MNXR104718.
- 2-Oxoglutarate + O2 + Taurine -> Aminoacetaldehyde + CO2 + H+ + Sulfite + Succinate in the cytosol. Taurine dioxygenase (EC 1.14.11.17), encoded by WP_079228278.1 or WP_079230170.1 or WP_079230633.1. Rhea 15909, 15910; KEGG R05320; MetaNetX MNXR104730.
- UDPglucose <-> UDPgalactose in the cytosol. UDPglucose 4-epimerase (EC 5.1.3.2), encoded by WP_079226398.1 or WP_079226967.1 or WP_079226970.1 or WP_079227989.1 or WP_079228794.1 or WP_192858725.1. Rhea 22168, 22169; KEGG R00291; MetaNetX MNXR143428.
- H2O + Uridine -> D-Ribose + Uracil in the cytosol. Uridine hydrolase (EC 3.2.2.3), encoded by WP_079228839.1. Rhea 15577, 15578; KEGG R01080; MetaNetX MNXR105161.
- FAD + Pentanoyl-CoA <-> FADH2 + Pent-2-enoyl-CoA in the cytosol. Acyl-CoA dehydrogenase (pentanoyl-CoA), encoded by WP_079227039.1 or WP_079228579.1 or WP_079228958.1 or WP_079229957.1 or WP_079230414.1. Rhea 43456, 43457; MetaNetX MNXR105196.
- D-Xylose <-> D-Xylulose in the cytosol. Xylose isomerase (EC 5.3.1.5), encoded by WP_079228661.1. Rhea 22816, 22817; KEGG R01432; MetaNetX MNXR105253.
- Maltose + Maltotriose -> D-Glucose + Maltotetraose in the cytosol. Amylomaltase (maltotriose) (EC 2.4.1.25), encoded by WP_079227269.1. MetaNetX MNXR95800.
- Maltotetraose -> Maltosyltrehalose in the cytosol. Maltooligosyltrehalose synthase (maltotetraose), encoded by WP_079227268.1. MetaNetX MNXR101711.
- H2O + Maltosyltrehalose -> Maltose + Trehalose in the cytosol. Maltooligosyltrehalose trehalohydrolase (maltosyltrehalose), encoded by WP_079227270.1. MetaNetX MNXR101706.
- Trehalose <-> Maltose in the cytosol. Maltose trehalose isomerase (EC 5.4.99.16), encoded by WP_079227262.1 or WP_079227795.1. Rhea 15145, 15146; KEGG R01557, R06218; MetaNetX MNXR101757.
- Gamma-glutamyl-gamma-butyraldehyde + H2O + NADP+ <-> Gamma-glutamyl-gamma aminobutyric acid + 2 H+ + NADPH in the cytosol. Gamma-glutamyl-gamma aminobutyric acid dehydrogenase (EC 1.2.1.-), encoded by WP_079229291.1. Rhea 28410, 28411; KEGG R07418; MetaNetX MNXR100113.
- Gamma-glutamyl-gamma aminobutyric acid + H2O -> 4-Aminobutanoate + L-Glutamate in the cytosol. Gamma-glutamyl-gamma-aminobutyric acid hydrolase (EC 3.5.1.94), encoded by WP_079227002.1 or WP_079228367.1 or WP_079230323.1. Rhea 19737, 19738; KEGG R07419; MetaNetX MNXR100114.
- ATP + L-Glutamate + Putrescine -> ADP + Gamma-glutamyl-putrescine + H+ + Phosphate in the cytosol. Gamma glutamyl putrescine synthase (EC 6.3.1.11), encoded by WP_027920891.1 or WP_027920892.1 or WP_079227287.1 or WP_079228008.1 or WP_079230322.1 or WP_079230591.1 or WP_192858726.1. MetaNetX MNXR100132.
- Gamma-glutamyl-putrescine + H2O + O2 -> Gamma-glutamyl-gamma-butyraldehyde + Hydrogen peroxide + Ammonium in the cytosol. Gamma glutamyl putrescine oxidase, encoded by WP_079227289.1 or WP_079227604.1 or WP_079227623.1 or WP_079228006.1 or WP_079228848.1 or WP_079229256.1 or WP_079230337.1. MetaNetX MNXR100131.